One subsystem of C_acetobutylicum (DriesClose/Validation-PaRMMoSaHN), a genome-scale metabolic model of an organism or community that the file does not name: 10 reactions and 6 genes.

1. 3alpha-Hydroxy-5beta-cholanate:NAD+ oxidoreductase, EC 1.1.1.52
   NAD + Lithocholate <-> H+ + NADH + 3-Oxo-5beta-cholanate  (cytosol)
   Genes: BCPNCO_18240

2. 3,7,12-trioxo-5beta-cholanate dehydrogenase, EC 1.1.1.52
   NAD + Cholate <-> H+ + NADH + (5beta,7alpha,12alpha)-7,12-dihydroxy-3-oxocholan-24-oate  (cytosol)
   Genes: BCPNCO_18240

3. BAIAEUBSP-RXN, EC 1.1.1.395
   NAD + Choloyl-CoA <-> 2 H+ + NADH + 3-dehydrocholoyl-CoA  (cytosol)
   Genes: BCPNCO_18240

4. BAI3OXO-OXRED-RXN, EC 1.3.1.115
   NAD + 3-dehydrocholoyl-CoA -> H+ + NADH + 3-dehydro-delta4-choloyl-CoA  (cytosol)
   Genes: BCPNCO_05510 or BCPNCO_17225 or BCPNCO_17415

5. rxn43871_c0, EC 1.3.1.114
   H+ + NADH + 12-alpha-hydroxy-3 oxochol-4-enoate -> NAD + (5beta,12alpha)-12-hydroxy-3-oxocholan-24-oate  (cytosol)
   Genes: BCPNCO_09530 or BCPNCO_18360

6. 3alpha-hydroxycholanate dehydrogenase (NAD+) utilizing DCA, EC 1.1.1.52
   NAD + Deoxycholate <-> H+ + NADH + (5beta,12alpha)-12-hydroxy-3-oxocholan-24-oate  (cytosol)
   Genes: BCPNCO_18240

7. 3-hydroxy bile acid-CoA-ester 3-dehydrogenase, EC 1.1.1.395
   NAD + Chenodeoxycholoyl-CoA <-> 2 H+ + NADH + 3-dehydrochenodeoxycholoyl-CoA  (cytosol)
   Genes: BCPNCO_18240

8. 3-oxocholoyl-CoA 4-desaturase, EC 1.3.1.115
   NAD + 3-dehydrochenodeoxycholoyl-CoA <-> H+ + NADH + 7alpha-hydroxy-3-oxochol-4-en-24-oyl-CoA  (cytosol)
   Genes: BCPNCO_05510 or BCPNCO_17225 or BCPNCO_17415

9. 3-alpha hydroxysteroid dehydrogenase, NAD+ dependent, EC 1.1.1.52
   NAD [cytosol] + Cholate [extracellular space] <-> H+ [cytosol] + NADH [cytosol] + (5beta,7alpha,12alpha)-7,12-dihydroxy-3-oxocholan-24-oate [extracellular space]
   Genes: BCPNCO_18240

10. 3-dehydro-bile acid Δ4,6-reductase, EC 1.3.1.114
   H+ + NADH + 3-oxochol-4-en-24-oate-c0 -> NAD + 3-Oxo-5beta-cholanate  (cytosol)
   Genes: BCPNCO_09530 or BCPNCO_18360

Subsystem: bile acid 7alpha-dehydroxylation